# Metabolic pathways - Candidatus Thiodictyon syntrophicum (part 4 of 7)
KEGG pathway tsy01100
Organism: Candidatus Thiodictyon syntrophicum (Prokaryotes > Bacteria > other Gammaproteobacteria > Thiodictyon)
Projected from a reference pathway through KEGG orthologs, so not all of it need apply to this organism.
Only part of this genome's gene assignments is listed here.

Reductive citrate cycle (Arnon-Buchanan cycle) (module M00173, partly present)
(1) Acetyl-CoA <=> Pyruvate. Reaction R01196 (porA, THSYN_07085, THSYN_07075, THSYN_04340), as in the alternative to steps 1-3 of module M00307. Alternatively: Reaction R10866 (THSYN_04340), as in the alternative to steps 1-3 of module M00307.
(2) Pyruvate <=> Phosphoenolpyruvate. Reaction R00206 (THSYN_04510), as in step 2 of module M00169.
(3) Phosphoenolpyruvate <=> Oxaloacetate. Orthophosphate + Oxaloacetate <=> H2O + Phosphoenolpyruvate + CO2 (R00345, EC 4.1.1.31). Catalysed by phosphoenolpyruvate carboxylase: THSYN_24020.
- Alternative to steps 2-3: Pyruvate <=> Oxaloacetate. ATP + Pyruvate + HCO3- <=> ADP + Orthophosphate + Oxaloacetate (R00344, EC 6.4.1.1). Catalysed by pyruvate carboxylase subunit A: THSYN_19970; pyruvate carboxylase subunit B: THSYN_19975.
(4) Oxaloacetate <=> (S)-Malate. Reaction R00342 (THSYN_10310), as in step 10 of module M00009.
(5) (S)-Malate <=> Fumarate. Reaction R01082 (THSYN_24360), as in step 9 of module M00009.
(6) Fumarate <=> Succinate. Reaction R02164 (THSYN_07520, sdhB, THSYN_07530, THSYN_07525), as in step 8 of module M00009.
(7) Succinate <=> Succinyl-CoA. Reaction R00405 (THSYN_00880, THSYN_00885), as in step 7 of module M00009.
(8) Succinyl-CoA <=> 2-Oxoglutarate. Reaction R01197.
(9) 2-Oxoglutarate <=> Isocitrate. Reaction R00267 (THSYN_03915), as in step 3 of module M00009.
(10) Isocitrate <=> cis-Aconitate. Reaction R01900 (THSYN_10410), as in step 2 of module M00009.
(11) cis-Aconitate <=> Citrate. Reaction R01325 (THSYN_10410), as in step 2 of module M00009.
(12) Citrate <=> (3S)-Citryl-CoA. Reaction R01322.
(13) (3S)-Citryl-CoA <=> Oxaloacetate + Acetyl-CoA. Reaction R00354.

Cobalamin biosynthesis, anaerobic, uroporphyrinogen III => sirohydrochlorin => cobyrinate a,c-diamide (module M00924, partly present)
(1) Uroporphyrinogen III <=> Precorrin 2. Reaction R03194 (THSYN_17305), as in step 6 of module M00846.
(2) Precorrin 2 <=> Sirohydrochlorin. Reaction R03947 (THSYN_17305), as in step 7 of module M00846.
(3) Sirohydrochlorin <=> Cobalt-sirohydrochlorin. Sirohydrochlorin + Cobalt ion <=> Cobalt-sirohydrochlorin + 2 H+ (R05807, EC 4.99.1.3). Catalysed by sirohydrochlorin cobaltochelatase: THSYN_31930.
(4) Cobalt-sirohydrochlorin <=> Cobalt-factor III. Cobalt-sirohydrochlorin + S-Adenosyl-L-methionine <=> Cobalt-factor III + S-Adenosyl-L-homocysteine (R05808, EC 2.1.1.151). Catalysed by precorrin-2/cobalt-factor-2 C20-methyltransferase: THSYN_31910.
(5) Cobalt-factor III <=> Cobalt-precorrin 4. S-Adenosyl-L-methionine + Cobalt-factor III + Reduced acceptor <=> S-Adenosyl-L-homocysteine + Cobalt-precorrin 4 + Acceptor (R11580, EC 2.1.1.272). Catalysed by precorrin-3B C17-methyltransferase / cobalt-factor III methyltransferase: THSYN_31895.
(6) Cobalt-precorrin 4 <=> Cobalt-precorrin 5A. Cobalt-precorrin 4 + S-Adenosyl-L-methionine <=> Cobalt-precorrin 5A + S-Adenosyl-L-homocysteine (R05810, EC 2.1.1.271). Catalysed by precorrin-4/cobalt-precorrin-4 C11-methyltransferase: THSYN_31935.
(7) Cobalt-precorrin 5A <=> Cobalt-precorrin 5B. Cobalt-precorrin 5A + H2O <=> Cobalt-precorrin 5B + Acetaldehyde (R07772, EC 3.7.1.12). Catalysed by cobalt-precorrin 5A hydrolase: THSYN_31900, THSYN_31905.
(8) Cobalt-precorrin 5B <=> Cobalt-precorrin 6. Cobalt-precorrin 5B + S-Adenosyl-L-methionine <=> Cobalt-precorrin 6 + S-Adenosyl-L-homocysteine (R07773, EC 2.1.1.195). Catalysed by cobalt-precorrin-5B (C1)-methyltransferase: THSYN_31920.
(9) Cobalt-precorrin 6 <=> Cobalt-dihydro-precorrin 6. Reaction R05812.
(10) Cobalt-dihydro-precorrin 6 <=> Cobalt-precorrin 7. Cobalt-dihydro-precorrin 6 + S-Adenosyl-L-methionine <=> Cobalt-precorrin 7 + S-Adenosyl-L-homocysteine + CO2 (R07774, EC 2.1.1.196). Catalysed by precorrin-6B C5,15-methyltransferase / cobalt-precorrin-6B C5,C15-methyltransferase: THSYN_31915.
(11) Cobalt-precorrin 7 <=> Cobalt-precorrin 8. Cobalt-precorrin 7 + S-Adenosyl-L-methionine <=> Cobalt-precorrin 8 + S-Adenosyl-L-homocysteine (R07775, EC 2.1.1.289). Catalysed by precorrin-6B C5,15-methyltransferase / cobalt-precorrin-6B C5,C15-methyltransferase: THSYN_31915.
(12) Cobalt-precorrin 8 <=> Cobyrinate (R05814, EC 5.4.99.60). Catalysed by precorrin-8X/cobalt-precorrin-8 methylmutase: THSYN_31925.
(13) Cobyrinate <=> Cob(II)yrinate a,c diamide. Cobyrinate + 2 L-Glutamine + 2 ATP + 2 H2O <=> Cob(II)yrinate a,c diamide + 2 L-Glutamate + 2 ADP + 2 Orthophosphate (R05815, EC 6.3.5.11). Catalysed by cobyrinic acid a,c-diamide synthase: THSYN_22485, THSYN_32050.

KDO2-lipid A biosynthesis, Raetz pathway, LpxL-LpxM type (module M00060, partly present)
(1) UDP-N-acetyl-alpha-D-glucosamine <=> UDP-3-O-(3-hydroxytetradecanoyl)-N-acetylglucosamine. (3R)-3-Hydroxytetradecanoyl-[acyl-carrier protein] + UDP-N-acetyl-alpha-D-glucosamine <=> Acyl-carrier protein + UDP-3-O-(3-hydroxytetradecanoyl)-N-acetylglucosamine (R04567, EC 2.3.1.129). Catalysed by UDP-N-acetylglucosamine acyltransferase: THSYN_01680, THSYN_21830.
(2) UDP-3-O-(3-hydroxytetradecanoyl)-N-acetylglucosamine <=> UDP-3-O-(3-hydroxytetradecanoyl)-D-glucosamine. UDP-3-O-(3-hydroxytetradecanoyl)-N-acetylglucosamine + H2O <=> UDP-3-O-(3-hydroxytetradecanoyl)-D-glucosamine + Acetate (R04587, EC 3.5.1.108). Catalysed by UDP-3-O-[3-hydroxymyristoyl] N-acetylglucosamine deacetylase: THSYN_03550.
(3) UDP-3-O-(3-hydroxytetradecanoyl)-D-glucosamine <=> UDP-2,3-bis(3-hydroxytetradecanoyl)glucosamine. UDP-3-O-(3-hydroxytetradecanoyl)-D-glucosamine + (3R)-3-Hydroxytetradecanoyl-[acyl-carrier protein] <=> UDP-2,3-bis(3-hydroxytetradecanoyl)glucosamine + Acyl-carrier protein (R04550, EC 2.3.1.191). Catalysed by UDP-3-O-[3-hydroxymyristoyl] glucosamine N-acyltransferase: THSYN_07225, THSYN_21840.
(4) UDP-2,3-bis(3-hydroxytetradecanoyl)glucosamine <=> Lipid X. UDP-2,3-bis(3-hydroxytetradecanoyl)glucosamine + H2O <=> UMP + Lipid X (R04549, EC 3.6.1.54). Catalysed by UDP-2,3-diacylglucosamine hydrolase: THSYN_04115.
(5) UDP-2,3-bis(3-hydroxytetradecanoyl)glucosamine + Lipid X <=> Lipid A disaccharide. UDP-2,3-bis(3-hydroxytetradecanoyl)glucosamine + Lipid X <=> UDP + Lipid A disaccharide (R04606, EC 2.4.1.182). Catalysed by lipid-A-disaccharide synthase: THSYN_21825.
(6) Lipid A disaccharide <=> 2,3,2'3'-Tetrakis(3-hydroxytetradecanoyl)-D-glucosaminyl-1,6-beta-D-glucosamine 1,4'-bisphosphate. ATP + Lipid A disaccharide <=> ADP + 2,3,2'3'-Tetrakis(3-hydroxytetradecanoyl)-D-glucosaminyl-1,6-beta-D-glucosamine 1,4'-bisphosphate (R04657, EC 2.7.1.130). Catalysed by tetraacyldisaccharide 4'-kinase: THSYN_24625.
(7) 2,3,2'3'-Tetrakis(3-hydroxytetradecanoyl)-D-glucosaminyl-1,6-beta-D-glucosamine 1,4'-bisphosphate <=> 3-Deoxy-D-manno-octulosonyl-lipid IV(A). 2,3,2'3'-Tetrakis(3-hydroxytetradecanoyl)-D-glucosaminyl-1,6-beta-D-glucosamine 1,4'-bisphosphate + CMP-3-deoxy-D-manno-octulosonate <=> 3-Deoxy-D-manno-octulosonyl-lipid IV(A) + CMP (R04658, EC 2.4.99.12). Catalysed by 3-deoxy-D-manno-octulosonic-acid transferase: THSYN_24225.
(8) 3-Deoxy-D-manno-octulosonyl-lipid IV(A) <=> KDO2-lipid IVA. 3-Deoxy-D-manno-octulosonyl-lipid IV(A) + CMP-3-deoxy-D-manno-octulosonate <=> KDO2-lipid IVA + CMP (R05074, EC 2.4.99.13). Catalysed by 3-deoxy-D-manno-octulosonic-acid transferase: THSYN_24225.
(9) KDO2-lipid IVA <=> Lauroyl-KDO2-lipid IV(A). Dodecanoyl-[acyl-carrier protein] + KDO2-lipid IVA <=> Lauroyl-KDO2-lipid IV(A) + Acyl-carrier protein (R05146, EC 2.3.1.241). Catalysed by Kdo2-lipid IVA lauroyltransferase/acyltransferase: THSYN_25585, THSYN_26350.
(10) Lauroyl-KDO2-lipid IV(A) <=> KDO2-lipid A. Reaction R05075.

Histidine biosynthesis, PRPP => histidine (module M00026, partly present)
(1) 5-Phospho-alpha-D-ribose 1-diphosphate <=> 1-(5-Phospho-D-ribosyl)-ATP. 1-(5-Phospho-D-ribosyl)-ATP + Diphosphate <=> ATP + 5-Phospho-alpha-D-ribose 1-diphosphate (R01071, EC 2.4.2.17). Catalysed by ATP phosphoribosyltransferase: THSYN_02105, THSYN_11885.
(2) 1-(5-Phospho-D-ribosyl)-ATP <=> Phosphoribosyl-AMP. 1-(5-Phospho-D-ribosyl)-ATP + H2O <=> Phosphoribosyl-AMP + Diphosphate (R04035, EC 3.6.1.31). Catalysed by phosphoribosyl-ATP pyrophosphohydrolase: THSYN_07900.
(3) Phosphoribosyl-AMP <=> 5-(5-Phospho-D-ribosylaminoformimino)-1-(5-phosphoribosyl)-imidazole-4-carboxamide. Phosphoribosyl-AMP + H2O <=> 5-(5-Phospho-D-ribosylaminoformimino)-1-(5-phosphoribosyl)-imidazole-4-carboxamide (R04037, EC 3.5.4.19). Catalysed by phosphoribosyl-AMP cyclohydrolase: hisI (THSYN_07890).
(4) 5-(5-Phospho-D-ribosylaminoformimino)-1-(5-phosphoribosyl)-imidazole-4-carboxamide <=> N-(5'-Phospho-D-1'-ribulosylformimino)-5-amino-1-(5''-phospho-D-ribosyl)-4-imidazolecarboxamide (R04640, EC 5.3.1.16). Catalysed by phosphoribosylformimino-5-aminoimidazole carboxamide ribotide isomerase: THSYN_07885, THSYN_31760.
(5) N-(5'-Phospho-D-1'-ribulosylformimino)-5-amino-1-(5''-phospho-D-ribosyl)-4-imidazolecarboxamide <=> D-erythro-1-(Imidazol-4-yl)glycerol 3-phosphate. N-(5'-Phospho-D-1'-ribulosylformimino)-5-amino-1-(5''-phospho-D-ribosyl)-4-imidazolecarboxamide + L-Glutamine <=> D-erythro-1-(Imidazol-4-yl)glycerol 3-phosphate + 1-(5'-Phosphoribosyl)-5-amino-4-imidazolecarboxamide + L-Glutamate (R04558, EC 4.3.2.10). Catalysed by imidazole glycerol-phosphate synthase: THSYN_26000.
(6) D-erythro-1-(Imidazol-4-yl)glycerol 3-phosphate <=> 3-(Imidazol-4-yl)-2-oxopropyl phosphate. Reaction R03457.
(7) 3-(Imidazol-4-yl)-2-oxopropyl phosphate <=> L-Histidinol phosphate. L-Histidinol phosphate + 2-Oxoglutarate <=> 3-(Imidazol-4-yl)-2-oxopropyl phosphate + L-Glutamate (R03243, EC 2.6.1.9). Catalysed by histidinol-phosphate aminotransferase: THSYN_12325, THSYN_20670, THSYN_30440.
(8) L-Histidinol phosphate <=> L-Histidinol. Reaction R03013.
(9) L-Histidinol <=> L-Histidinal. L-Histidinol + NAD+ <=> L-Histidinal + NADH + H+ (R03012, EC 1.1.1.23). Catalysed by histidinol dehydrogenase: THSYN_12320.
(10) L-Histidinal <=> L-Histidine. L-Histidinal + H2O + NAD+ <=> L-Histidine + NADH + H+ (R01163, EC 1.1.1.23). Catalysed by histidinol dehydrogenase: THSYN_12320.

Menaquinone biosynthesis, chorismate (+ polyprenyl-PP) => menaquinol (module M00116, partly present)
(1) Chorismate <=> Isochorismate (R01717, EC 5.4.4.2). Catalysed by menaquinone-specific isochorismate synthase: THSYN_23015.
(2) Isochorismate <=> 2-Succinyl-5-enolpyruvyl-6-hydroxy-3-cyclohexene-1-carboxylate. Isochorismate + 2-Oxoglutarate <=> 2-Succinyl-5-enolpyruvyl-6-hydroxy-3-cyclohexene-1-carboxylate + CO2 (R08165, EC 2.2.1.9). Catalysed by 2-succinyl-5-enolpyruvyl-6-hydroxy-3-cyclohexene-1-carboxylate synthase: THSYN_23020.
(3) 2-Succinyl-5-enolpyruvyl-6-hydroxy-3-cyclohexene-1-carboxylate <=> (1R,6R)-6-Hydroxy-2-succinylcyclohexa-2,4-diene-1-carboxylate. Reaction R08166.
(4) (1R,6R)-6-Hydroxy-2-succinylcyclohexa-2,4-diene-1-carboxylate <=> 2-Succinylbenzoate. 2-Succinylbenzoate + H2O <=> (1R,6R)-6-Hydroxy-2-succinylcyclohexa-2,4-diene-1-carboxylate (R04031, EC 4.2.1.113). Catalysed by o-succinylbenzoate synthase: THSYN_23035.
(5) 2-Succinylbenzoate <=> 2-Succinylbenzoyl-CoA. ATP + 2-Succinylbenzoate + CoA <=> AMP + Diphosphate + 2-Succinylbenzoyl-CoA (R04030, EC 6.2.1.26). Catalysed by o-succinylbenzoate---CoA ligase: THSYN_23010.
(6) 2-Succinylbenzoyl-CoA <=> 1,4-Dihydroxy-2-naphthoyl-CoA. 2-Succinylbenzoyl-CoA <=> 1,4-Dihydroxy-2-naphthoyl-CoA + H2O (R07263, EC 4.1.3.36). Catalysed by naphthoate synthase: THSYN_23025.
(7) 1,4-Dihydroxy-2-naphthoyl-CoA <=> 1,4-Dihydroxy-2-naphthoate. 1,4-Dihydroxy-2-naphthoyl-CoA + H2O <=> 1,4-Dihydroxy-2-naphthoate + CoA (R07262, EC 3.1.2.28). Catalysed by 1,4-dihydroxy-2-naphthoyl-CoA hydrolase: THSYN_06880.
(8) 1,4-Dihydroxy-2-naphthoate + all-trans-Polyprenyl diphosphate <=> Demethylmenaquinol. all-trans-Polyprenyl diphosphate + 1,4-Dihydroxy-2-naphthoate <=> Demethylmenaquinol + Diphosphate + CO2 (R10757, EC 2.5.1.74). Catalysed by 1,4-dihydroxy-2-naphthoate polyprenyltransferase: THSYN_23030.
(9) Demethylmenaquinol <=> Menaquinol. Demethylmenaquinol + S-Adenosyl-L-methionine <=> Menaquinol + S-Adenosyl-L-homocysteine (R09736, EC 2.1.1.163). Catalysed by demethylmenaquinone methyltransferase / 2-methoxy-6-polyprenyl-1,4-benzoquinol methylase: THSYN_01520.

Heme biosynthesis, bacteria, glutamyl-tRNA => coproporphyrin III => heme (module M00926, partly present)
(1) L-Glutamyl-tRNA(Glu) <=> (S)-4-Amino-5-oxopentanoate. Reaction R04109 (THSYN_27425), as in step 2 of module M00121.
(2) (S)-4-Amino-5-oxopentanoate <=> 5-Aminolevulinate. Reaction R02272 (THSYN_03820), as in step 3 of module M00121.
(3) 5-Aminolevulinate <=> Porphobilinogen. Reaction R00036 (THSYN_25610), as in step 4 of module M00121.
(4) Porphobilinogen <=> Hydroxymethylbilane. Reaction R00084 (THSYN_05585), as in step 5 of module M00121.
(5) Hydroxymethylbilane <=> Uroporphyrinogen III. Reaction R03165 (THSYN_05590), as in step 6 of module M00121.
(6) Uroporphyrinogen III <=> Coproporphyrinogen III. Reaction R03197 (THSYN_12760, THSYN_29260), as in step 7 of module M00121.
(7) Coproporphyrinogen III <=> Coproporphyrin III. Coproporphyrinogen III + 3 Oxygen <=> Coproporphyrin III + 3 Hydrogen peroxide (R04178, EC 1.3.3.15). Catalysed by protoporphyrinogen/coproporphyrinogen III oxidase: THSYN_03790.
(8) Coproporphyrin III <=> Fe-coproporphyrin III. Fe-coproporphyrin III + 2 H+ <=> Coproporphyrin III + Fe2+ (R11329, EC 4.99.1.9). Catalysed by protoporphyrin/coproporphyrin ferrochelatase: THSYN_09060.
(9) Fe-coproporphyrin III <=> Heme. Reaction R11522.

Cobalamin biosynthesis, aerobic, uroporphyrinogen III => precorrin 2 => cobyrinate a,c-diamide (module M00925, partly present)
(1) Uroporphyrinogen III <=> Precorrin 2. Reaction R03194 (THSYN_17305), as in step 6 of module M00846.
(2) Precorrin 2 <=> Precorrin 3A. S-Adenosyl-L-methionine + Precorrin 2 <=> S-Adenosyl-L-homocysteine + Precorrin 3A + H+ (R03948, EC 2.1.1.130). Catalysed by precorrin-2/cobalt-factor-2 C20-methyltransferase: THSYN_31910.
(3) Precorrin 3A <=> Precorrin 3B. Reaction R05217.
(4) Precorrin 3B <=> Precorrin 4. S-Adenosyl-L-methionine + Precorrin 3B <=> S-Adenosyl-L-homocysteine + Precorrin 4 (R05180, EC 2.1.1.131). Catalysed by precorrin-3B C17-methyltransferase / cobalt-factor III methyltransferase: THSYN_31895.
(5) Precorrin 4 <=> Precorrin 5. S-Adenosyl-L-methionine + Precorrin 4 <=> S-Adenosyl-L-homocysteine + Precorrin 5 (R05181, EC 2.1.1.133). Catalysed by precorrin-4/cobalt-precorrin-4 C11-methyltransferase: THSYN_31935.
(6) Precorrin 5 <=> Precorrin 6X. Reaction R05219.
(7) Precorrin 6X <=> Precorrin 6Y. Reaction R05150.
(8) Precorrin 6Y <=> Precorrin 8X. 2 S-Adenosyl-L-methionine + Precorrin 6Y <=> 2 S-Adenosyl-L-homocysteine + Precorrin 8X + CO2 (R05149, EC 2.1.1.132). Catalysed by precorrin-6B C5,15-methyltransferase / cobalt-precorrin-6B C5,C15-methyltransferase: THSYN_31915.
(9) Precorrin 8X <=> Hydrogenobyrinate (R05177, EC 5.4.99.61). Catalysed by precorrin-8X/cobalt-precorrin-8 methylmutase: THSYN_31925.
(10) Hydrogenobyrinate <=> Hydrogenobyrinate a,c diamide. Hydrogenobyrinate + 2 L-Glutamine + 2 ATP + 2 H2O <=> Hydrogenobyrinate a,c diamide + 2 Orthophosphate + 2 L-Glutamate + 2 ADP (R05224, EC 6.3.5.9). Catalysed by cobyrinic acid a,c-diamide synthase: THSYN_22485, THSYN_32050.
(11) Hydrogenobyrinate a,c diamide <=> Cob(II)yrinate a,c diamide. Reaction R05227.

Thiamine biosynthesis, prokaryotes, AIR (+ DXP/glycine) => TMP/TPP (module M00895, partly present)
(1) Sulfur-carrier protein <=> Adenylyl-[sulfur-carrier protein]. Reaction R07459.
(2) Adenylyl-[sulfur-carrier protein] <=> Thiocarboxy-[sulfur-carrier protein]. Reaction R07461.
(3) New starting compound: Glycine <=> Iminoglycine. Glycine + Oxygen <=> Iminoglycine + Hydrogen peroxide (R07463, EC 1.4.3.19). Catalysed by glycine oxidase: THSYN_03290.
(4) 1-Deoxy-D-xylulose 5-phosphate + Iminoglycine + Thiocarboxy-[sulfur-carrier protein] <=> 2-[(2R,5Z)-2-Carboxy-4-methylthiazol-5(2H)-ylidene]ethyl phosphate. 1-Deoxy-D-xylulose 5-phosphate + Iminoglycine + Thiocarboxy-[sulfur-carrier protein] <=> 2-[(2R,5Z)-2-Carboxy-4-methylthiazol-5(2H)-ylidene]ethyl phosphate + Sulfur-carrier protein + 2 H2O (R10247, EC 2.8.1.10). Catalysed by thiazole synthase: THSYN_01840.
(5) 2-[(2R,5Z)-2-Carboxy-4-methylthiazol-5(2H)-ylidene]ethyl phosphate <=> 2-(2-Carboxy-4-methylthiazol-5-yl)ethyl phosphate. Reaction R09977.
(6) New starting compound: Aminoimidazole ribotide <=> 4-Amino-2-methyl-5-(phosphooxymethyl)pyrimidine. Aminoimidazole ribotide + S-Adenosyl-L-methionine <=> 4-Amino-2-methyl-5-(phosphooxymethyl)pyrimidine + 5'-Deoxyadenosine + L-Methionine + Formate + CO (R03472, EC 4.1.99.17). Catalysed by phosphomethylpyrimidine synthase: THSYN_11565.
(7) 4-Amino-2-methyl-5-(phosphooxymethyl)pyrimidine <=> 4-Amino-5-hydroxymethyl-2-methylpyrimidine diphosphate. ATP + 4-Amino-2-methyl-5-(phosphooxymethyl)pyrimidine <=> ADP + 4-Amino-5-hydroxymethyl-2-methylpyrimidine diphosphate (R04509, EC 2.7.4.7). Catalysed by hydroxymethylpyrimidine/phosphomethylpyrimidine kinase: THSYN_03830.
(8) 4-Amino-5-hydroxymethyl-2-methylpyrimidine diphosphate + 2-(2-Carboxy-4-methylthiazol-5-yl)ethyl phosphate <=> Thiamin monophosphate. 4-Amino-5-hydroxymethyl-2-methylpyrimidine diphosphate + 2-(2-Carboxy-4-methylthiazol-5-yl)ethyl phosphate <=> Thiamin monophosphate + Diphosphate + CO2 (R10712, EC 2.5.1.3). Catalysed by thiamine-phosphate pyrophosphorylase: THSYN_03825.
(9) Thiamin monophosphate <=> Thiamin diphosphate. ATP + Thiamin monophosphate <=> ADP + Thiamin diphosphate (R00617, EC 2.7.4.16). Catalysed by thiamine-monophosphate kinase: THSYN_26440.

Formaldehyde assimilation, serine pathway (module M00346, partly present)
(1) Glycine <=> L-Serine. 5,10-Methylenetetrahydrofolate + Glycine + H2O <=> Tetrahydrofolate + L-Serine (R00945, EC 2.1.2.1). Catalysed by glycine hydroxymethyltransferase: glyA (THSYN_16595).
(2) L-Serine <=> Hydroxypyruvate. Reaction R00588.
(3) Hydroxypyruvate <=> D-Glycerate. Reaction R01388.
(4) D-Glycerate <=> 2-Phospho-D-glycerate. D-Glycerate + ATP <=> 2-Phospho-D-glycerate + ADP (R08572, EC 2.7.1.165). Catalysed by glycerate 2-kinase: THSYN_13585.
(5) 2-Phospho-D-glycerate <=> Phosphoenolpyruvate. Reaction R00658 (THSYN_20235), as in step 9 of module M00001.
(6) Phosphoenolpyruvate <=> Oxaloacetate. Reaction R00345 (THSYN_24020), as in step 3 of module M00173.
(7) Oxaloacetate <=> (S)-Malate. Reaction R00342 (THSYN_10310), as in step 10 of module M00009.
(8) (S)-Malate <=> L-Malyl-CoA. Reaction R01256.
(9) L-Malyl-CoA <=> Glyoxylate. Reaction R00473.
(10) Glyoxylate <=> Glycine. Reaction R00588.

De novo pyrimidine biosynthesis, glutamine (+ PRPP) => UMP (module M00051, partly present)
(1) L-Glutamine <=> Carbamoyl phosphate. 2 ATP + L-Glutamine + HCO3- + H2O <=> 2 ADP + Orthophosphate + L-Glutamate + Carbamoyl phosphate (R00575, EC 6.3.5.5). Catalysed by carbamoyl-phosphate synthase large subunit: carB (THSYN_22275); carbamoyl-phosphate synthase small subunit: THSYN_22285.
(2) Carbamoyl phosphate <=> N-Carbamoyl-L-aspartate. Reaction R01397.
(3) N-Carbamoyl-L-aspartate <=> (S)-Dihydroorotate. Reaction R01993.
(4) (S)-Dihydroorotate <=> Orotate. (S)-Dihydroorotate + Fumarate <=> Orotate + Succinate (R01867, EC 1.3.98.1). Catalysed by dihydroorotate dehydrogenase (fumarate): THSYN_04345. Alternatively: (S)-Dihydroorotate + Quinone <=> Orotate + Hydroquinone (R01868, EC 1.3.5.2). Catalysed by dihydroorotate dehydrogenase: THSYN_01690.
(5) Orotate + 5-Phospho-alpha-D-ribose 1-diphosphate <=> Orotidine 5'-phosphate. Orotidine 5'-phosphate + Diphosphate <=> Orotate + 5-Phospho-alpha-D-ribose 1-diphosphate (R01870, EC 2.4.2.10). Catalysed by orotate phosphoribosyltransferase: THSYN_13725, THSYN_20575.
(6) Orotidine 5'-phosphate <=> UMP. Orotidine 5'-phosphate <=> UMP + CO2 (R00965, EC 4.1.1.23). Catalysed by orotidine-5'-phosphate decarboxylase: THSYN_21925.

Pyridoxal phosphate biosynthesis, erythrose-4P => pyridoxal-P (module M00124, partly present)
(1) D-Erythrose 4-phosphate <=> 4-Phospho-D-erythronate. Reaction R01825.
(2) 4-Phospho-D-erythronate <=> 2-Oxo-3-hydroxy-4-phosphobutanoate. Reaction R04210.
(3) 2-Oxo-3-hydroxy-4-phosphobutanoate <=> O-Phospho-4-hydroxy-L-threonine. O-Phospho-4-hydroxy-L-threonine + 2-Oxoglutarate <=> 2-Oxo-3-hydroxy-4-phosphobutanoate + L-Glutamate (R05085, EC 2.6.1.52). Catalysed by phosphoserine aminotransferase: THSYN_20685.
(4) O-Phospho-4-hydroxy-L-threonine <=> 2-Amino-3-oxo-4-phosphonooxybutyrate. O-Phospho-4-hydroxy-L-threonine + NAD+ <=> 2-Amino-3-oxo-4-phosphonooxybutyrate + NADH + H+ (R05681, EC 1.1.1.262). Catalysed by 4-hydroxythreonine-4-phosphate dehydrogenase: THSYN_05090.
(5) 2-Amino-3-oxo-4-phosphonooxybutyrate <=> 3-Amino-2-oxopropyl phosphate. 2-Amino-3-oxo-4-phosphonooxybutyrate <=> 3-Amino-2-oxopropyl phosphate + CO2 (R07406, EC 1.1.1.262). Catalysed by 4-hydroxythreonine-4-phosphate dehydrogenase: THSYN_05090.
(6) 3-Amino-2-oxopropyl phosphate <=> Pyridoxine phosphate. 3-Amino-2-oxopropyl phosphate + 1-Deoxy-D-xylulose 5-phosphate <=> Pyridoxine phosphate + Orthophosphate + 2 H2O (R05838, EC 2.6.99.2). Catalysed by pyridoxine 5-phosphate synthase: THSYN_23890.
(7) Pyridoxine phosphate <=> Pyridoxal phosphate. Pyridoxine phosphate + Oxygen <=> Hydrogen peroxide + Pyridoxal phosphate (R00278, EC 1.4.3.5). Catalysed by pyridoxamine 5'-phosphate oxidase: THSYN_16280.

Guanine ribonucleotide biosynthesis, IMP => GDP,GTP (module M00050, partly present)
(1) IMP <=> Xanthosine 5'-phosphate. Reaction R01130.
(2) Xanthosine 5'-phosphate <=> GMP. ATP + Xanthosine 5'-phosphate + Ammonia <=> AMP + Diphosphate + GMP (R01230, EC 6.3.5.2). Catalysed by GMP synthase (glutamine-hydrolysing): THSYN_23095. Alternatively: ATP + Xanthosine 5'-phosphate + L-Glutamine + H2O <=> AMP + Diphosphate + GMP + L-Glutamate (R01231, EC 6.3.5.2). Catalysed by GMP synthase (glutamine-hydrolysing): THSYN_23095.
(3) GMP <=> GDP. ATP + GMP <=> ADP + GDP (R00332, EC 2.7.4.8). Catalysed by guanylate kinase: THSYN_24720.
(4) GDP <=> GTP. ATP + GDP <=> ADP + GTP (R00330, EC 2.7.4.6). Catalysed by nucleoside-diphosphate kinase: THSYN_07575.

ADP-LDmanHep biosynthesis, sedoheptulose-7P => ADP-LDmanHep (module M00064, partly present)
(1) Sedoheptulose 7-phosphate <=> D-glycero-beta-D-manno-Heptose 7-phosphate (R05645, EC 5.3.1.28). Catalysed by D-sedoheptulose 7-phosphate isomerase: THSYN_13140.
(2) D-glycero-beta-D-manno-Heptose 7-phosphate <=> D-glycero-beta-D-manno-Heptose 1,7-bisphosphate. ATP + D-glycero-beta-D-manno-Heptose 7-phosphate <=> ADP + D-glycero-beta-D-manno-Heptose 1,7-bisphosphate (R05646, EC 2.7.1.167). Catalysed by D-beta-D-heptose 7-phosphate kinase / D-beta-D-heptose 1-phosphate adenosyltransferase: THSYN_21950.
(3) D-glycero-beta-D-manno-Heptose 1,7-bisphosphate <=> D-glycero-beta-D-manno-Heptose 1-phosphate. D-glycero-beta-D-manno-Heptose 1,7-bisphosphate + H2O <=> D-glycero-beta-D-manno-Heptose 1-phosphate + Orthophosphate (R05647, EC 3.1.3.82). Catalysed by D-glycero-D-manno-heptose 1,7-bisphosphate phosphatase: THSYN_00030.
(4) D-glycero-beta-D-manno-Heptose 1-phosphate <=> ADP-D-glycero-beta-D-manno-heptose. ATP + D-glycero-beta-D-manno-Heptose 1-phosphate <=> Diphosphate + ADP-D-glycero-beta-D-manno-heptose (R05644, EC 2.7.7.70). Catalysed by D-beta-D-heptose 7-phosphate kinase / D-beta-D-heptose 1-phosphate adenosyltransferase: THSYN_21950.
(5) ADP-D-glycero-beta-D-manno-heptose <=> ADP-L-glycero-beta-D-manno-heptose. Reaction R05176.

Pantothenate biosynthesis, valine/L-aspartate => pantothenate (module M00119, partly present)
(1) L-Valine <=> 3-Methyl-2-oxobutanoic acid. Reaction R01214 (THSYN_02610), as in step 5 of module M00019.
(2) 3-Methyl-2-oxobutanoic acid <=> 2-Dehydropantoate. 5,10-Methylenetetrahydrofolate + 3-Methyl-2-oxobutanoic acid + H2O <=> Tetrahydrofolate + 2-Dehydropantoate (R01226, EC 2.1.2.11). Catalysed by 3-methyl-2-oxobutanoate hydroxymethyltransferase: THSYN_17680.
(3) 2-Dehydropantoate <=> (R)-Pantoate. Reaction R02472.
(4) New starting compound: L-Aspartate <=> beta-Alanine. L-Aspartate <=> beta-Alanine + CO2 (R00489, EC 4.1.1.11). Catalysed by aspartate 1-decarboxylase: THSYN_17690.
(5) (R)-Pantoate + beta-Alanine <=> Pantothenate. ATP + (R)-Pantoate + beta-Alanine <=> AMP + Diphosphate + Pantothenate (R02473, EC 6.3.2.1). Catalysed by pantoate--beta-alanine ligase: THSYN_17685.

Dissimilatory sulfate reduction, sulfate => H2S (module M00596, partly present)
(1) Sulfate <=> Adenylyl sulfate. Reaction R00529 (THSYN_31870, THSYN_31875, THSYN_16390), as in step 1 of module M00176.
(2) Adenylyl sulfate <=> Sulfite. AMP + Sulfite + FAD <=> Adenylyl sulfate + FADH2 (R08553, EC 1.8.99.2). Catalysed by adenylylsulfate reductase, subunit A: THSYN_16400; adenylylsulfate reductase, subunit B: THSYN_16395.
(3) Sulfite <=> Protein-trisulfide. Protein-trisulfide + NAD+ + 3 H2O <=> Protein dithiol + Sulfite + NADH + H+ (R00861, EC 1.8.1.22). Catalysed by dissimilatory sulfite reductase alpha subunit: THSYN_22545; dissimilatory sulfite reductase beta subunit: THSYN_22540.
(4) Protein-trisulfide <=> Hydrogen sulfide. Hydrogen sulfide + Protein dithiol + 2 p-Benzoquinone <=> Protein-trisulfide + 2 Hydroquinone (R13227, EC 1.8.5.10). Catalysed by [DsrC]-trisulfide reductase subunit M: THSYN_22515; [DsrC]-trisulfide reductase subunit K: THSYN_22510.

Adenine ribonucleotide degradation, AMP => Urate (module M00958, partly present)
(1) AMP <=> IMP. Reaction R00181.
(2) IMP <=> Inosine. IMP + H2O <=> Inosine + Orthophosphate (R01126, EC 3.1.3.5). Catalysed by 5'-nucleotidase: THSYN_13875; 5'/3'-nucleotidase: THSYN_08740; 5'-nucleotidase / UDP-sugar diphosphatase: THSYN_19680, THSYN_26690.
(3) From the substrate of step 1: AMP <=> Adenosine. AMP + H2O <=> Adenosine + Orthophosphate (R00183, EC 3.1.3.5). Catalysed by 5'-nucleotidase: THSYN_13875; 5'/3'-nucleotidase: THSYN_08740; 5'-nucleotidase / UDP-sugar diphosphatase: THSYN_19680, THSYN_26690.
(4) Adenosine <=> Inosine. Adenosine + H2O <=> Inosine + Ammonia (R01560, EC 3.5.4.4). Catalysed by adenosine deaminase: THSYN_01445; purine-nucleoside/S-methyl-5'-thioadenosine phosphorylase / adenosine deaminase: THSYN_23235.
(5) Inosine <=> Hypoxanthine. Inosine + Orthophosphate <=> Hypoxanthine + alpha-D-Ribose 1-phosphate (R01863, EC 2.4.2.1). Catalysed by purine-nucleoside/S-methyl-5'-thioadenosine phosphorylase / adenosine deaminase: THSYN_23235; purine/pyrimidine-nucleoside phosphorylase: THSYN_21630.
(6) Hypoxanthine <=> Xanthine. Reaction R01768 or R01769.
(7) Xanthine <=> Urate. Reaction R02103 or R02107.

Methanofuran biosynthesis (module M00935, partly present)
(1) D-Glyceraldehyde 3-phosphate <=> (5-Formylfuran-3-yl)methyl phosphate. (5-Formylfuran-3-yl)methyl phosphate + Orthophosphate + 2 H2O <=> 2 D-Glyceraldehyde 3-phosphate (R10935, EC 4.2.3.153). Catalysed by (5-formylfuran-3-yl)methyl phosphate synthase: THSYN_32940.
(2) (5-Formylfuran-3-yl)methyl phosphate <=> [5-(Aminomethyl)furan-3-yl]methyl phosphate. Reaction R11038.
(3) [5-(Aminomethyl)furan-3-yl]methyl phosphate <=> [5-(Aminomethyl)furan-3-yl]methyl diphosphate. [5-(Aminomethyl)furan-3-yl]methyl phosphate + ATP <=> [5-(Aminomethyl)furan-3-yl]methyl diphosphate + ADP (R11039, EC 2.7.4.31). Catalysed by 5-(aminomethyl)-3-furanmethanol phosphate kinase: THSYN_31740.
(4) New starting compound: L-Tyrosine <=> Tyramine. Reaction R00736.
(5) Tyramine <=> gamma-Glutamyltyramine. ATP + Tyramine + L-Glutamate <=> ADP + Orthophosphate + gamma-Glutamyltyramine (R10902, EC 6.3.4.24). Catalysed by tyramine---L-glutamate ligase: THSYN_31755.
(6) [5-(Aminomethyl)furan-3-yl]methyl diphosphate + gamma-Glutamyltyramine <=> (4-{4-[2-(gamma-L-Glutamylamino)ethyl]phenoxymethyl}furan-2-yl)methanamine. [5-(Aminomethyl)furan-3-yl]methyl diphosphate + gamma-Glutamyltyramine <=> (4-{4-[2-(gamma-L-Glutamylamino)ethyl]phenoxymethyl}furan-2-yl)methanamine + Diphosphate (R11040, EC 2.5.1.131). Catalysed by (4-(4-[2-(gamma-L-glutamylamino)ethyl]phenoxymethyl)furan-2-yl)methanamine synthase: THSYN_31750.

CDP-Abe biosynthesis, Glc-1P => CDP-Abe (module M01030, partly present)
(1) D-Glucose 1-phosphate <=> CDP-glucose. CTP + D-Glucose 1-phosphate <=> Diphosphate + CDP-glucose (R00956, EC 2.7.7.33). Catalysed by glucose-1-phosphate cytidylyltransferase: THSYN_26615.
(2) CDP-glucose <=> CDP-4-dehydro-6-deoxy-D-glucose. CDP-glucose <=> CDP-4-dehydro-6-deoxy-D-glucose + H2O (R02426, EC 4.2.1.45). Catalysed by CDP-glucose 4,6-dehydratase: THSYN_26620.
(3) CDP-4-dehydro-6-deoxy-D-glucose <=> CDP-4-dehydro-3,6-dideoxy-D-glucose. CDP-4-dehydro-3,6-dideoxy-D-glucose + NAD+ + H2O <=> CDP-4-dehydro-6-deoxy-D-glucose + NADH + H+ (R03391, EC 1.17.1.1). Catalysed by CDP-4-dehydro-6-deoxyglucose reductase, E3: THSYN_01315, THSYN_03380. Alternatively: CDP-4-dehydro-3,6-dideoxy-D-glucose + NADP+ + H2O <=> CDP-4-dehydro-6-deoxy-D-glucose + NADPH + H+ (R03392, EC 1.17.1.1). Catalysed by CDP-4-dehydro-6-deoxyglucose reductase, E3: THSYN_01315, THSYN_03380.
(4) CDP-4-dehydro-3,6-dideoxy-D-glucose <=> CDP-abequose. Reaction R08711.

Tyrosine biosynthesis, chorismate => HPP => tyrosine (module M00025, partly present)
(1) Chorismate <=> Prephenate (R01715, EC 5.4.99.5). Catalysed by chorismate mutase / prephenate dehydratase: THSYN_20675.
(2) Prephenate <=> 3-(4-Hydroxyphenyl)pyruvate. Prephenate + NAD+ <=> 3-(4-Hydroxyphenyl)pyruvate + CO2 + NADH + H+ (R01728, EC 1.3.1.12). Catalysed by prephenate dehydrogenase: THSYN_20665.
(3) 3-(4-Hydroxyphenyl)pyruvate <=> L-Tyrosine. L-Tyrosine + 2-Oxoglutarate <=> 3-(4-Hydroxyphenyl)pyruvate + L-Glutamate (R00734, EC 2.6.1.1, 2.6.1.9). Catalysed by aspartate aminotransferase: THSYN_18730; histidinol-phosphate aminotransferase: THSYN_12325, THSYN_20670, THSYN_30440.

Methionine degradation (module M00035, partly present)
(1) L-Methionine <=> S-Adenosyl-L-methionine. Orthophosphate + Diphosphate + S-Adenosyl-L-methionine <=> ATP + L-Methionine + H2O (R00177, EC 2.5.1.6). Catalysed by S-adenosylmethionine synthetase: THSYN_04805.
(2) S-Adenosyl-L-methionine <=> S-Adenosyl-L-homocysteine. S-Adenosyl-L-methionine + DNA cytosine <=> S-Adenosyl-L-homocysteine + 5-Methylcytosine in DNA (R04858, EC 2.1.1.37). Catalysed by DNA (cytosine-5)-methyltransferase 1: THSYN_03655, THSYN_24525, THSYN_28650.
(3) S-Adenosyl-L-homocysteine <=> L-Homocysteine. S-Adenosyl-L-homocysteine + H2O <=> Adenosine + L-Homocysteine (R00192, EC 3.13.2.1). Catalysed by adenosylhomocysteinase: THSYN_04800.
(4) L-Serine + L-Homocysteine <=> L-Cystathionine. Reaction R01290.

Polyamine biosynthesis, arginine => agmatine => putrescine => spermidine (module M00133, partly present)
(1) L-Arginine <=> Agmatine. L-Arginine <=> Agmatine + CO2 (R00566, EC 4.1.1.19). Catalysed by arginine decarboxylase: THSYN_12785; arginine decarboxylase: THSYN_30750.
(2) Agmatine <=> Putrescine. Reaction R01157.
(3) New starting compound: S-Adenosyl-L-methionine <=> S-Adenosylmethioninamine. S-Adenosyl-L-methionine + H+ <=> S-Adenosylmethioninamine + CO2 (R00178, EC 4.1.1.50). Catalysed by S-adenosylmethionine decarboxylase: THSYN_26250.
(4) S-Adenosylmethioninamine + Putrescine <=> Spermidine. S-Adenosylmethioninamine + Putrescine <=> 5'-Methylthioadenosine + Spermidine (R01920, EC 2.5.1.16). Catalysed by spermidine synthase: THSYN_07260.

C1-unit interconversion, prokaryotes (module M00140, partly present)
(1) Tetrahydrofolate <=> 5,10-Methylenetetrahydrofolate. Reaction R00945 (glyA), as in step 1 of module M00346.
(2) 5,10-Methylenetetrahydrofolate <=> 5,10-Methenyltetrahydrofolate. 5,10-Methylenetetrahydrofolate + NADP+ <=> 5,10-Methenyltetrahydrofolate + NADPH (R01220, EC 1.5.1.5). Catalysed by methylenetetrahydrofolate dehydrogenase (NADP+) / methenyltetrahydrofolate cyclohydrolase: THSYN_26940.
(3) 5,10-Methenyltetrahydrofolate <=> 10-Formyltetrahydrofolate. 5,10-Methenyltetrahydrofolate + H2O <=> 10-Formyltetrahydrofolate + H+ (R01655, EC 3.5.4.9). Catalysed by methylenetetrahydrofolate dehydrogenase (NADP+) / methenyltetrahydrofolate cyclohydrolase: THSYN_26940.
